One subsystem of Path2Models BMID000000140642, a genome-scale metabolic model of Rothia dentocariosa (strain ATCC 17931 / CDC X599 / XDIA): 4 reactions and 7 genes.
The model assigns no subsystems; reactions are grouped by the KEGG pathway of their KEGG reaction, so a group may be only a fragment of its pathway. Arrows are two-way because the pipeline did not curate directions.

1. dTDP-6-deoxy-L-talose:NADP+ 4-oxidoreductase, EC 1.1.1.133, 1.1.1.134
   H(+) + dTDP-4-dehydro-6-deoxy-L-mannose(2-) + NADPH <-> NADP(+) + dTDP-6-deoxy-beta-L-mannose  (intracellular)
   Genes: rfbD [HMPREF0733_11437] or MetaCyc_GHPW_1474_MONOMER

2. dTDP-4-dehydro-6-deoxy-D-glucose 3,5-epimerase, EC 5.1.3.13
   dTDP-4-dehydro-6-deoxy-L-mannose(2-) <-> dTDP-4-dehydro-6-deoxy-alpha-D-glucose  (intracellular)
   Genes: rfbD [HMPREF0733_11437] or MetaCyc_GHPW_1474_MONOMER

3. dTDPglucose 4,6-hydro-lyase, EC 4.2.1.46
   H2O + dTDP-4-dehydro-6-deoxy-alpha-D-glucose <-> dTDP-alpha-D-glucose  (intracellular)
   Genes: rfbB [HMPREF0733_11436] or MetaCyc_GHPW_1473_MONOMER or MetaCyc_GHPW_1761_MONOMER

4. dTTP:alpha-D-glucose-1-phosphate thymidylyltransferase, EC 2.7.7.24, 2.7.7.33
   H(+) + diphosphate(3-) + dTDP-alpha-D-glucose <-> H(+) + dTTP(3-) + alpha-D-glucose 1-phosphate(2-)  (intracellular)
   Genes: rfbA [HMPREF0733_11435] or MetaCyc_GHPW_1472_MONOMER

Genes: rfbD, MetaCyc_GHPW_1474_MONOMER, rfbB, MetaCyc_GHPW_1473_MONOMER, MetaCyc_GHPW_1761_MONOMER, rfbA, MetaCyc_GHPW_1472_MONOMER

Subsystem: Polyketide sugar unit biosynthesis